One subsystem of Generated by homology with MetaCyc database (JunGeng/Microbiota-D3), a genome-scale metabolic model of Limosilactobacillus vaginalis DSM 5837 = ATCC 49540: 4 reactions and 5 genes.

1. glyceraldehyde-3-phosphate dehydrogenase;NAD-dependent glyceraldehyde-3-phosphate dehydrogenase;NAD+-dependent glyceraldehyde-3-phosphate dehydrogenase;glyceraldehyde 3-phosphate dehydrogenase, EC 1.2.1.12
   D-glyceraldehyde 3-phosphate + NAD+ + phosphate <-> 3-phospho-D-glyceroyl-phosphate + NADH + H+  (system)
   Genes: gap [WP_003717600.1]

2. phosphoglycerate kinase;3-phosphoglycerate kinase, EC 2.7.2.3
   ATP + 3-phospho-D-glycerate <-> ADP + 3-phospho-D-glyceroyl-phosphate  (system)
   Genes: N4627_RS01910 [WP_003717601.1]

3. enolase;phosphoglycerate enolase;phosphopyruvate hydratase, EC 4.2.1.11
   2-phospho-D-glycerate <-> phosphoenolpyruvate + H2O  (system)
   Genes: eno [WP_003717603.1]

4. triose phosphate isomerase;D-glyceraldehyde-3-phosphate aldose-ketose-isomerase;triosephosphate isomerase;triose-phosphate isomerase, EC 5.3.1.1
   D-glyceraldehyde 3-phosphate <-> glycerone phosphate  (system)
   Genes: tpiA [WP_003717048.1] or WP_040531596.1

Subsystem: gluconeogenesis I